Threonine and Lysine Metabolism in Clostridium asparagiforme DSM 15981
Subsystem of EMBL GEMs Clostridium asparagiforme DSM 15981, a genome-scale metabolic model of Clostridium asparagiforme DSM 15981. It holds 12 reactions and 17 genes.
The model file names no subsystems; reactions are grouped by the subsystem or pathway that their identifiers have in BiGG, VMH, KEGG or MetaCyc, so a group may be only a fragment of its pathway.

reaction | equation | compartment | EC | gene rule | PMID
ASPK: Aspartate kinase | L-Aspartate + ATP <-> 4-Phospho-L-aspartate + ADP | cytosol | 2.7.2.4 | WP_007712105.1 or NQ535_RS04750 | -
ATHRDHr: L-allo-threonine dehydrogenase | L-Allo-threonine + NADP+ <-> L-2-Amino-3-oxobutanoate + H+ + NADPH | cytosol | 1.1.1.381 | WP_083790335.1 | -
HSDy: Homoserine dehydrogenase (NADPH) | L-Homoserine + NADP+ <-> L-Aspartate 4-semialdehyde + H+ + NADPH | cytosol | 1.1.1.3 | NQ535_RS24245 | -
DHDPS: Dihydrodipicolinate synthase | L-Aspartate 4-semialdehyde + Pyruvate -> 2,3-Dihydrodipicolinate + H+ + 2 H2O | cytosol | - | NQ535_RS01670 or dapA or dapA or WP_007714303.1 or NQ535_RS17620 | -
DHDPRy: Dihydrodipicolinate reductase (NADPH) | 2,3-Dihydrodipicolinate + H+ + NADPH -> NADP+ + 2,3,4,5-Tetrahydrodipicolinate | cytosol | 1.3.1.26 | dapB | -
THDPS: Tetrahydrodipicolinate succinylase | H2O + Succinyl-CoA + 2,3,4,5-Tetrahydrodipicolinate -> CoA + N-Succinyl-2-L-amino-6-oxoheptanedioate | cytosol | 2.3.1.117 | - | -
SDPTA: Succinyldiaminopimelate transaminase | 2-Oxoglutarate + N-Succinyl-LL-2,6-diaminoheptanedioate <-> L-Glutamate + N-Succinyl-2-L-amino-6-oxoheptanedioate | cytosol | 2.6.1.17 | NQ535_RS19105 | -
SDPDS: Succinyl-diaminopimelate desuccinylase | H2O + N-Succinyl-LL-2,6-diaminoheptanedioate -> LL-2,6-Diaminoheptanedioate + Succinate | cytosol | 3.5.1.18 | WP_007706052.1 or pepV or NQ535_RS05110 | -
DAPE: Diaminopimelate epimerase | LL-2,6-Diaminoheptanedioate <-> Meso-2,6-Diaminoheptanedioate | cytosol | 5.1.1.7 | dapF or dapF | -
DAPDC: Diaminopimelate decarboxylase | Meso-2,6-Diaminoheptanedioate + H+ -> CO2 + L-Lysine | cytosol | 4.1.1.20 | WP_040411280.1 | -
LYSDC: Lysine decarboxylase | H+ + L-Lysine -> 1,5-Diaminopentane + CO2 | cytosol | 4.1.1.18 | NQ535_RS28230 | -
THRS: Threonine synthase | H2O + O-Phospho-L-homoserine -> Phosphate + L-Threonine | cytosol | 4.2.3.1 | thrC | -

Genes: WP_007712105.1, NQ535_RS04750, WP_083790335.1, WP_040411280.1, dapF, dapB, NQ535_RS01670, dapA, WP_007714303.1, NQ535_RS17620, NQ535_RS24245, NQ535_RS28230, WP_007706052.1, pepV, NQ535_RS05110, NQ535_RS19105, thrC